EMBL GEMs Corynebacterium efficiens YS 314: Lysine metabolism
Organism: Corynebacterium efficiens YS 314
6 reactions and 4 genes.
The model file names no subsystems; reactions are grouped by the subsystem or pathway that their identifiers have in BiGG, VMH, KEGG or MetaCyc, so a group may be only a fragment of its pathway.

reaction | equation | compartment | EC | gene rule | PMID
Lysine oxygenase | L-Lysine + O2 -> CO2 + H+ + H2O + 5-Aminopentanamide | cytosol | 1.13.12.2 | - | -
APENTAMAH | H2O + 5-Aminopentanamide -> 5-Aminopentanoate + Ammonia | cytosol | 3.5.1.30 | - | -
5-aminopentanoate:2-oxoglutarate aminotransferase | 2-Oxoglutarate + 5-Aminopentanoate <-> L-Glutamate + 5-Oxopentanoate | cytosol | 2.6.1.48 | WP_006768340.1 | -
Glutarate-semialdehyde:NAD+ oxidoreductase | H2O + Nicotinamide adenine dinucleotide + 5-Oxopentanoate -> 2 H+ + Nicotinamide adenine dinucleotide - reduced + Glutarate | cytosol | 1.2.1.20 | WP_006767585.1 or WP_006768902.1 | -
Glutaryl-CoA synthetase | ATP + Coenzyme A + Glutarate -> ADP + Phosphate + Glutaryl-CoA | cytosol | 6.2.1.6 | - | -
Glutaryl-CoA dehydrogenase (citosol) | Flavin adenine dinucleotide oxidized + H+ + Glutaryl-CoA -> Crotonoyl-CoA + CO2 + Flavin adenine dinucleotide reduced | cytosol | 1.3.99.7 | WP_006769591.1 | -